# Biosynthesis of nucleotide sugars - Stutzerimonas stutzeri A1501
KEGG pathway psa01250
Organism: Stutzerimonas stutzeri A1501 (Prokaryotes > Bacteria > other Gammaproteobacteria > Stutzerimonas)
Genes are placed on KEGG's reference pathway by orthology. The organism may not use every step.
Class: Pathway map

## UDP-MurNAc biosynthesis, Fru-6P => UDP-MurNAc (module M00995, complete in this genome)
1. D-Fructose 6-phosphate => D-Glucosamine 6-phosphate. L-Glutamine + D-Fructose 6-phosphate <=> L-Glutamate + D-Glucosamine 6-phosphate (R00768, EC 2.6.1.16). Catalysed by glutamine---fructose-6-phosphate transaminase (isomerizing): glmS (PST_4186).
2. D-Glucosamine 6-phosphate => alpha-D-Glucosamine 1-phosphate. alpha-D-Glucosamine 1-phosphate <=> D-Glucosamine 6-phosphate (R02060, EC 5.4.2.10). Catalysed by phosphoglucosamine mutase: glmM (PST_3317).
3. alpha-D-Glucosamine 1-phosphate => N-Acetyl-alpha-D-glucosamine 1-phosphate. Acetyl-CoA + alpha-D-Glucosamine 1-phosphate <=> CoA + N-Acetyl-alpha-D-glucosamine 1-phosphate (R05332, EC 2.3.1.157). Catalysed by bifunctional UDP-N-acetylglucosamine pyrophosphorylase / glucosamine-1-phosphate N-acetyltransferase: glmU (PST_4189).
4. N-Acetyl-alpha-D-glucosamine 1-phosphate => UDP-N-acetyl-alpha-D-glucosamine. UTP + N-Acetyl-alpha-D-glucosamine 1-phosphate <=> Diphosphate + UDP-N-acetyl-alpha-D-glucosamine (R00416, EC 2.7.7.23). Catalysed by bifunctional UDP-N-acetylglucosamine pyrophosphorylase / glucosamine-1-phosphate N-acetyltransferase: glmU.
5. UDP-N-acetyl-alpha-D-glucosamine => UDP-N-acetyl-3-(1-carboxyvinyl)-D-glucosamine. Phosphoenolpyruvate + UDP-N-acetyl-alpha-D-glucosamine <=> UDP-N-acetyl-3-(1-carboxyvinyl)-D-glucosamine + Orthophosphate (R00660, EC 2.5.1.7). Catalysed by UDP-N-acetylglucosamine 1-carboxyvinyltransferase: murA (PST_1044).
6. UDP-N-acetyl-3-(1-carboxyvinyl)-D-glucosamine => UDP-N-acetylmuramate. UDP-N-acetylmuramate + NAD+ <=> UDP-N-acetyl-3-(1-carboxyvinyl)-D-glucosamine + NADH + H+ (R03191, EC 1.3.1.98). Catalysed by UDP-N-acetylmuramate dehydrogenase: murB (PST_2632). Alternatively: UDP-N-acetylmuramate + NADP+ <=> UDP-N-acetyl-3-(1-carboxyvinyl)-D-glucosamine + NADPH + H+ (R03192, EC 1.3.1.98). Catalysed by UDP-N-acetylmuramate dehydrogenase: murB.

## CMP-KDO biosynthesis, ribulose-5P => CMP-KDO (module M00063, complete in this genome)
1. D-Ribulose 5-phosphate => D-Arabinose 5-phosphate. D-Arabinose 5-phosphate <=> D-Ribulose 5-phosphate (R01530, EC 5.3.1.13). Catalysed by arabinose-5-phosphate isomerase: PST_1036.
2. D-Arabinose 5-phosphate => 3-Deoxy-D-manno-octulosonate 8-phosphate. 3-Deoxy-D-manno-octulosonate 8-phosphate + Orthophosphate <=> Phosphoenolpyruvate + D-Arabinose 5-phosphate + H2O (R03254, EC 2.5.1.55). Catalysed by 2-dehydro-3-deoxyphosphooctonate aldolase (KDO 8-P synthase): kdsA (PST_1556).
3. 3-Deoxy-D-manno-octulosonate 8-phosphate => 3-Deoxy-D-manno-octulosonate. 3-Deoxy-D-manno-octulosonate 8-phosphate + H2O <=> 3-Deoxy-D-manno-octulosonate + Orthophosphate (R03350, EC 3.1.3.45). Catalysed by 3-deoxy-D-manno-octulosonate 8-phosphate phosphatase (KDO 8-P phosphatase): PST_1035.
4. 3-Deoxy-D-manno-octulosonate => CMP-3-deoxy-D-manno-octulosonate. CTP + 3-Deoxy-D-manno-octulosonate <=> Diphosphate + CMP-3-deoxy-D-manno-octulosonate (R03351, EC 2.7.7.38). Catalysed by 3-deoxy-manno-octulosonate cytidylyltransferase (CMP-KDO synthetase): kdsB (PST_2634).

## dTDP-L-Rha biosynthesis, Glc-1P => dTDP-L-Rha (module M00793, complete in this genome)
1. D-Glucose 1-phosphate => dTDP-glucose. dTTP + D-Glucose 1-phosphate <=> Diphosphate + dTDP-glucose (R02328, EC 2.7.7.24). Catalysed by glucose-1-phosphate thymidylyltransferase: PST_0083.
2. dTDP-glucose => dTDP-4-oxo-6-deoxy-D-glucose. dTDP-glucose <=> dTDP-4-oxo-6-deoxy-D-glucose + H2O (R06513, EC 4.2.1.46). Catalysed by dTDP-glucose 4,6-dehydratase: rfbB-2 (PST_0084).
3. dTDP-4-oxo-6-deoxy-D-glucose <=> dTDP-4-dehydro-beta-L-rhamnose (R06514, EC 5.1.3.13). Catalysed by dTDP-4-dehydrorhamnose 3,5-epimerase: PST_0082.
4. dTDP-4-dehydro-beta-L-rhamnose => dTDP-L-rhamnose. dTDP-L-rhamnose + NADP+ <=> dTDP-4-dehydro-beta-L-rhamnose + NADPH + H+ (R02777, EC 1.1.1.133). Catalysed by dTDP-4-dehydrorhamnose reductase: PST_0081, PST_0815, PST_2880, PST_3286.

## UDP-MurNAc biosynthesis, anhMurNAc => UDP-MurNAc (module M00996, complete in this genome)
1. 1,6-Anhydro-N-acetyl-beta-muramate => N-Acetylmuramic acid 6-phosphate. ATP + 1,6-Anhydro-N-acetyl-beta-muramate + H2O <=> ADP + N-Acetylmuramic acid 6-phosphate (R12755, EC 2.7.1.170). Catalysed by anhydro-N-acetylmuramic acid kinase: PST_0756.
2. N-Acetylmuramic acid 6-phosphate => N-Acetylmuramate. N-Acetylmuramic acid 6-phosphate + H2O <=> N-Acetylmuramate + Orthophosphate (R11785, EC 3.1.3.105). Catalysed by N-acetyl-D-muramate 6-phosphate phosphatase: gph-2 (PST_2324).
3. N-Acetylmuramate => N-Acetylmuramic acid alpha-1-phosphate. N-Acetylmuramate + ATP <=> N-Acetylmuramic acid alpha-1-phosphate + ADP (R11024, EC 2.7.1.221). Catalysed by N-acetylmuramate 1-kinase: PST_0730.
4. N-Acetylmuramic acid alpha-1-phosphate => UDP-N-acetylmuramate. N-Acetylmuramic acid alpha-1-phosphate + UTP <=> UDP-N-acetylmuramate + Diphosphate (R11025, EC 2.7.7.99). Catalysed by N-acetyl-alpha-D-muramate 1-phosphate uridylyltransferase: PST_0731.

## UDP-Glc biosynthesis, Glc => UDP-Glc (module M00549, complete in this genome)
1. alpha-D-Glucose => alpha-D-Glucose 6-phosphate. ATP + alpha-D-Glucose <=> ADP + alpha-D-Glucose 6-phosphate (R01786, EC 2.7.1.2). Catalysed by glucokinase: glk-1 (PST_2443), glk-2 (PST_3499).
2. alpha-D-Glucose 6-phosphate => D-Glucose 1-phosphate. D-Glucose 1-phosphate <=> alpha-D-Glucose 6-phosphate (R00959, EC 5.4.2.2). Catalysed by phosphoglucomutase: pgm (PST_4152); phosphomannomutase / phosphoglucomutase: PST_0470.
3. D-Glucose 1-phosphate => UDP-glucose. UTP + D-Glucose 1-phosphate <=> Diphosphate + UDP-glucose (R00289, EC 2.7.7.9). Catalysed by UTP--glucose-1-phosphate uridylyltransferase: galU (PST_2111).

## GDP-Man biosynthesis, Fru-6P => GDP-Man (module M01000, complete in this genome)
1. D-Fructose 6-phosphate <=> D-Mannose 6-phosphate. D-Mannose 6-phosphate <=> D-Fructose 6-phosphate (R00772, EC 5.3.1.8). Catalysed by mannose-1-phosphate guanylyltransferase / mannose-6-phosphate isomerase: algA (PST_1169).
2. D-Mannose 6-phosphate <=> D-Mannose 1-phosphate (R01818, EC 5.4.2.8). Catalysed by phosphomannomutase / phosphoglucomutase: PST_0470.
3. D-Mannose 1-phosphate => GDP-mannose. GTP + D-Mannose 1-phosphate <=> Diphosphate + GDP-mannose (R00885, EC 2.7.7.13). Catalysed by mannose-1-phosphate guanylyltransferase / mannose-6-phosphate isomerase: algA.

## UDP-Galf biosynthesis, UDP-Glc => UDP-Galf (module M01004, complete in this genome)
1. UDP-glucose <=> UDP-alpha-D-galactose (R00291, EC 5.1.3.2). Catalysed by UDP-glucose 4-epimerase: PST_0816, galE (PST_2892).
2. UDP-alpha-D-galactose <=> UDP-alpha-D-galactofuranose (R00505, EC 5.4.99.9). Catalysed by UDP-galactopyranose mutase: glf (PST_2890).

## ADP-LDmanHep biosynthesis, sedoheptulose-7P => ADP-LDmanHep (module M00064, partly present)
1. Sedoheptulose 7-phosphate <=> D-glycero-beta-D-manno-Heptose 7-phosphate (R05645, EC 5.3.1.28). Catalysed by D-sedoheptulose 7-phosphate isomerase: gmhA (PST_1069).
2. D-glycero-beta-D-manno-Heptose 7-phosphate => D-glycero-beta-D-manno-Heptose 1,7-bisphosphate. ATP + D-glycero-beta-D-manno-Heptose 7-phosphate <=> ADP + D-glycero-beta-D-manno-Heptose 1,7-bisphosphate (R05646, EC 2.7.1.167). Catalysed by D-beta-D-heptose 7-phosphate kinase / D-beta-D-heptose 1-phosphate adenosyltransferase: rfaE (PST_3825).
3. D-glycero-beta-D-manno-Heptose 1,7-bisphosphate => D-glycero-beta-D-manno-Heptose 1-phosphate. D-glycero-beta-D-manno-Heptose 1,7-bisphosphate + H2O <=> D-glycero-beta-D-manno-Heptose 1-phosphate + Orthophosphate (R05647, EC 3.1.3.82). Catalysed by D-glycero-D-manno-heptose 1,7-bisphosphate phosphatase: PST_0008.
4. D-glycero-beta-D-manno-Heptose 1-phosphate => ADP-D-glycero-beta-D-manno-heptose. ATP + D-glycero-beta-D-manno-Heptose 1-phosphate <=> Diphosphate + ADP-D-glycero-beta-D-manno-heptose (R05644, EC 2.7.7.70). Catalysed by D-beta-D-heptose 7-phosphate kinase / D-beta-D-heptose 1-phosphate adenosyltransferase: rfaE.
5. ADP-D-glycero-beta-D-manno-heptose => ADP-L-glycero-beta-D-manno-heptose. Reaction R05176. No gene is listed for this step.

## CMP-Pse5Ac7Ac biosynthesis, UDP-GlcNAc => CMP-Pse5Ac7Ac (module M01007, partly present)
1. UDP-N-acetyl-alpha-D-glucosamine => UDP-2-acetamido-2,6-dideoxy-beta-L-arabino-hexos-4-ulose. UDP-N-acetyl-alpha-D-glucosamine <=> UDP-2-acetamido-2,6-dideoxy-beta-L-arabino-hexos-4-ulose + H2O (R09697, EC 4.2.1.115). Catalysed by UDP-N-acetylglucosamine 4,6-dehydratase: PST_3840.
2. UDP-2-acetamido-2,6-dideoxy-beta-L-arabino-hexos-4-ulose => UDP-4-amino-4,6-dideoxy-N-acetyl-beta-L-altrosamine. Reaction R09825. No gene is listed for this step.
3. UDP-4-amino-4,6-dideoxy-N-acetyl-beta-L-altrosamine => UDP-2,4-bis(acetamido)-2,4,6-trideoxy-beta-L-altropyranose. Reaction R09842. No gene is listed for this step.
4. UDP-2,4-bis(acetamido)-2,4,6-trideoxy-beta-L-altropyranose => 2,4-Bis(acetamido)-2,4,6-trideoxy-beta-L-altropyranose. UDP-2,4-bis(acetamido)-2,4,6-trideoxy-beta-L-altropyranose + H2O <=> 2,4-Bis(acetamido)-2,4,6-trideoxy-beta-L-altropyranose + UDP (R09834, EC 3.6.1.57). Catalysed by UDP-2,4-diacetamido-2,4,6-trideoxy-beta-L-altropyranose hydrolase: PST_3837.
5. 2,4-Bis(acetamido)-2,4,6-trideoxy-beta-L-altropyranose => Pseudaminic acid. Reaction R09841. No gene is listed for this step.
6. Pseudaminic acid => CMP-pseudaminic acid. Pseudaminic acid + CTP <=> CMP-pseudaminic acid + Diphosphate (R09843, EC 2.7.7.81). Catalysed by pseudaminic acid cytidylyltransferase: PST_3838.

## GDP-DDmanHep biosynthesis, sedoheptulose-7P => GDP-DDmanHep (module M01028, partly present)
1. Sedoheptulose 7-phosphate <=> D-glycero-alpha-D-manno-Heptose 7-phosphate (R09769, EC 5.3.1.28). Catalysed by D-sedoheptulose 7-phosphate isomerase: gmhA.
2. D-glycero-alpha-D-manno-Heptose 7-phosphate => D-glycero-alpha-D-manno-Heptose 1,7-bisphosphate. Reaction R09770. No gene is listed for this step.
3. D-glycero-alpha-D-manno-Heptose 1,7-bisphosphate => D-glycero-alpha-D-manno-Heptose 1-phosphate. D-glycero-alpha-D-manno-Heptose 1,7-bisphosphate + H2O <=> D-glycero-alpha-D-manno-Heptose 1-phosphate + Orthophosphate (R09771, EC 3.1.3.83). Catalysed by D-glycero-D-manno-heptose 1,7-bisphosphate phosphatase: PST_0008.
4. D-glycero-alpha-D-manno-Heptose 1-phosphate => GDP-D-glycero-alpha-D-manno-heptose. Reaction R09772. No gene is listed for this step.

## Further reactions
  CDP-4-dehydro-6-deoxy-D-glucose => CDP-4-dehydro-3,6-dideoxy-D-glucose. CDP-4-dehydro-3,6-dideoxy-D-glucose + NAD+ + H2O <=> CDP-4-dehydro-6-deoxy-D-glucose + NADH + H+ (R03391, EC 1.17.1.1). Catalysed by CDP-4-dehydro-6-deoxyglucose reductase, E3: PST_0545, PST_1149.
  CDP-4-dehydro-6-deoxy-D-glucose => CDP-4-dehydro-3,6-dideoxy-D-glucose. CDP-4-dehydro-3,6-dideoxy-D-glucose + NADP+ + H2O <=> CDP-4-dehydro-6-deoxy-D-glucose + NADPH + H+ (R03392, EC 1.17.1.1). Catalysed by CDP-4-dehydro-6-deoxyglucose reductase, E3: PST_0545, PST_1149.
  alpha-D-Glucose 6-phosphate <=> D-Fructose 6-phosphate (R13199, EC 5.3.1.9). Catalysed by glucose-6-phosphate isomerase: pgi-2 (PST_3299).
  UDP-L-arabinose <=> UDP-L-arabinofuranose (R09009, EC 5.4.99.9). Catalysed by UDP-galactopyranose mutase: glf.
  N-Acetyl-D-glucosamine => N-Acetyl-alpha-D-glucosamine 1-phosphate. N-Acetyl-D-glucosamine + ATP <=> N-Acetyl-alpha-D-glucosamine 1-phosphate + ADP (R08968, EC 2.7.1.162, 2.7.1.-). Catalysed by N-acetylmuramate 1-kinase: PST_0730.
  D-Fructose => D-Fructose 6-phosphate. ATP + D-Fructose <=> ADP + D-Fructose 6-phosphate (R00760, EC 2.7.1.4). Catalysed by fructokinase: mtlZ (PST_2188).

## Modules complete in this genome
  CMP-KDO biosynthesis, ribulose-5P => CMP-KDO (M00063)
  UDP-Glc biosynthesis, Glc => UDP-Glc (M00549)
  dTDP-L-Rha biosynthesis, Glc-1P => dTDP-L-Rha (M00793)
  UDP-GlcNAc biosynthesis, prokaryotes, Fru-6P => UDP-GlcNAc (M00909)
  UDP-MurNAc biosynthesis, Fru-6P => UDP-MurNAc (M00995)
  UDP-MurNAc biosynthesis, anhMurNAc => UDP-MurNAc (M00996)
  UDP-Galf biosynthesis, UDP-Glc => UDP-Galf (M01004)
  GDP-Man biosynthesis, Fru-6P => GDP-Man (M01000)
